Folate Metabolism in an organism or community that the file does not name
Subsystem of SRR9205695.asm1 (Gibbons-Lab/2021_microbiome_course_data), a genome-scale metabolic model of an organism or community that the file does not name. It holds 16 reactions and 15 genes.
The model file names no subsystems; reactions are grouped by the subsystem or pathway that their identifiers have in BiGG, VMH, KEGG or MetaCyc, so a group may be only a fragment of its pathway.

1. Alkaline phosphatase  Dihydroneopterin (AKP1), EC 3.1.3.1
   2-Amino-4-hydroxy-6-(erythro-1,2,3-trihydroxypropyl)dihydropteridine triphosphate + 3 H2O => Dihydroneopterin + 2 H+ + 3 Phosphate  (cytosol)
   Genes: k141_45_44 or k141_51_4

2. Folate reductase (FOLR2), EC 1.5.1.3
   Folate + NADPH + H+ => 7,8-Dihydrofolate + NADP+  (cytosol)
   Genes: k141_4_133

3. Formimidoyltransferase cyclodeaminase reversible (FTCD), EC 4.3.1.4
   5-Formiminotetrahydrofolate + 2 H+ => 5,10-Methenyltetrahydrofolate + Ammonium  (cytosol)
   Genes: k141_52_13

4. Methenyltetrahydrofolate cyclohydrolase (MTHFC), EC 1.5.1.15, 3.5.4.9
   H2O + 5,10-Methenyltetrahydrofolate <=> 10-Formyltetrahydrofolate + H+  (cytosol)
   Genes: k141_4_13

5. Methenyltetrahydrofolate cyclohydrolase (MTHFC_1), EC 1.5.1.15, 3.5.4.9
   H2O + 5,10-Methenyltetrahydrofolate => 10-Formyltetrahydrofolate + H+  (cytosol)
   Genes: k141_4_13

6. Methylenetetrahydrofolate dehydrogenase (NADP) (MTHFD), EC 1.5.1.5
   5,10-Methylenetetrahydrofolate + NADP+ <=> 5,10-Methenyltetrahydrofolate + NADPH  (cytosol)
   Genes: k141_4_13

7. Tetrahydrofolate aminomethyltransferase (THFAT), EC 2.1.2.10
   H2O + 5,10-Methenyltetrahydrofolate => 5-Formyltetrahydrofolate + H+  (cytosol)
   Genes: k141_52_58

8. Aminomethyltransferase (FOMETRi), EC 2.1.2.10
   5-Formyltetrahydrofolate + H+ => H2O + 5,10-Methenyltetrahydrofolate  (cytosol)
   Genes: k141_4_208

9. 5-Formyltetrahydrofolate (GLUFT), EC 2.1.2.5
   5-Formyltetrahydrofolate + L-Glutamate => N-Formyl-L-glutamate + 5,6,7,8-Tetrahydrofolate  (cytosol)
   Genes: k141_52_13

10. Formate-tetrahydrofolate ligase (FTHFLi), EC 6.3.4.3
   ATP + Formate + 5,6,7,8-Tetrahydrofolate => 10-Formyltetrahydrofolate + ADP + Phosphate  (cytosol)
   Genes: k141_4_13

11. Glycine Cleavage System (GLYCL), EC 1.4.4.2, 1.8.1.4, 2.1.2.10
   Glycine + NAD+ + 5,6,7,8-Tetrahydrofolate => CO2 + 5,10-Methylenetetrahydrofolate + NADH + Ammonium  (cytosol)
   Genes: k141_39_404 or (k141_37_171 and k141_39_343 and k141_4_208) or (k141_37_171 and k141_39_343 and k141_39_404 and k141_4_208)

12. Methylenetetrahydrofolate dehydrogenase  NAD (MTHFD2i), EC 1.5.1.15
   5,10-Methylenetetrahydrofolate + NAD+ => 5,10-Methenyltetrahydrofolate + NADH  (cytosol)
   Genes: k141_4_13

13. 5 10 methylenetetrahydrofolatereductase  NADPH (MTHFR3), EC 1.5.1.20
   2 H+ + 5,10-Methylenetetrahydrofolate + NADPH => 5-Methyltetrahydrofolate + NADP+  (cytosol)
   Genes: k141_60_139 or k141_60_140

14. Glycolaldehyde dehydrogenase (GCALDD), EC 1.2.1.21
   Glycolaldehyde + H2O + NAD+ => Glycolate + 2 H+ + NADH  (cytosol)

15. 2-amino-4-hydroxy-6-hydroxymethyldihydropteridine diphosphokinase (HPPK)
   2 Amino 4 hydroxy 6 hydroxymethyl 7 8 dihydropteridine + ATP => 2 Amino 4 hydroxy 6 hydroxymethyl 7 8 dihydropteridine diphosphate + AMP + H+  (cytosol)
   Genes: k141_44_162 or k141_44_90

16. Dihydropteroate synthase (FOLD3), EC 2.5.1.15
   2 Amino 4 hydroxy 6 hydroxymethyl 7 8 dihydropteridine diphosphate + 4-Aminobenzoate => Dihydropteroate + Diphosphate  (cytosol)
   Genes: k141_26_65

Genes: k141_45_44, k141_51_4, k141_26_65, k141_4_133, k141_4_208, k141_52_13, k141_4_13, k141_39_404, k141_37_171, k141_39_343, k141_44_162, k141_44_90, k141_60_139, k141_60_140, k141_52_58